One subsystem of AGORA2 Streptococcus mutans 5DC8, a genome-scale metabolic model of Streptococcus mutans 5DC8, version 2.01: 20 reactions and 14 genes.

- Maltose + maltotriose → D-glucose + Maltotetraose in the cytosol. Amylomaltase (maltotriose) (EC 2.4.1.25), encoded by D816_RS02815. MetaNetX MNXR94163.
- H2O + alpha-Methyl-D-glucoside ⇌ D-glucose + methanol in the cytosol. beta-glucosidase (methyl-alpha-D-glucoside) (EC 3.2.1.21), encoded by D816_RS05395. MetaNetX MNXR94312.
- H2O + beta-Methylglucoside ⇌ D-glucose + methanol in the cytosol. beta-glucosidase (EC 3.2.1.21), encoded by D816_RS05395. MetaNetX MNXR94313.
- 2 Sucrose ⇌ 1F-beta-D-Fructosylsucrose + D-glucose in the cytosol. Sucrose:sucrose 1F-beta-D-fructosyltransferase, encoded by D816_RS07650 or WP_002262097.1.
- Maltose + Maltotetraose → D-glucose + maltopentaose in the cytosol. Amylomaltase (maltotetraose) (EC 2.4.1.25), encoded by D816_RS02815. MetaNetX MNXR94164.
- Maltose + maltopentaose → D-glucose + Maltohexaose in the cytosol. Amylomaltase (maltopentaose) (EC 2.4.1.25), encoded by D816_RS02815. MetaNetX MNXR94165.
- Maltose + Maltohexaose → D-glucose + maltoheptaose in the cytosol. Amylomaltase (maltohexaose) (EC 2.4.1.25), encoded by D816_RS02815. MetaNetX MNXR94166.
- maltoheptaose + phosphate ⇌ D-Glucose 1-phosphate + Maltohexaose in the cytosol. Maltodextrin phosphorylase (maltoheptaose) (EC 2.4.1.1), encoded by WP_002262973.1 or D816_RS02820. MetaNetX MNXR39736.
- 3-Phospho-D-glyceroyl phosphate + D-Glucose 1-phosphate ⇌ 3-Phospho-D-glycerate + Alpha-D-Glucose 1,6-bisphosphate in the cytosol. 3 phospho D glyceroyl phosphate alpha D glucose 1 phosphate 6 phosphotransferase, encoded by D816_RS04450. MetaNetX MNXR33785.
- maltopentaose + phosphate ⇌ D-Glucose 1-phosphate + Maltotetraose in the cytosol. Maltodextrin phosphorylase (maltopentaose) (EC 2.4.1.1), encoded by D816_RS02820 or WP_002262973.1. MetaNetX MNXR83380.
- Maltohexaose + phosphate ⇌ D-Glucose 1-phosphate + maltopentaose in the cytosol. Maltodextrin phosphorylase (maltohexaose) (EC 2.4.1.1), encoded by WP_002262973.1 or D816_RS02820. MetaNetX MNXR39735.
- 8 H2O + starch, structure 1 (1,6-{7[1,4-Glc], 4[1,4-Glc]}) → 8 D-glucose + starch, structure 2 (1,6-{2[1,4-Glc], [1,4-Glc]}) in the extracellular space. Alpha-Amylase, Extracellular (Strch1 -> Strch2), no gene assigned. MetaNetX MNXR95832.
- H2O + starch, structure 2 (1,6-{2[1,4-Glc], [1,4-Glc]}) → D-glucose + Maltose in the extracellular space. Oligo-1, 6-Glucosidase (Strch2 ->Strch3), Extracellular, no gene assigned. MetaNetX MNXR102084.
- cellobiose + H2O → 2 D-glucose in the cytosol. 1,4-beta-D-Glucan glucohydrolase (EC 3.2.1.21), encoded by D816_RS05395. MetaNetX MNXR6106.
- H2O + Sucrose 6-phosphate → D-Fructose + D-Glucose 6-phosphate in the cytosol. beta-fructofuranosidase (EC 3.2.1.26), encoded by D816_RS09255. MetaNetX MNXR82862.
- ADP alpha-D-glucoside(2-) → ADP + Glycogen + H+ in the cytosol. glycogen synthase (ADPGlc) (EC 2.4.1.21), encoded by D816_RS02940. MetaNetX MNXR80378.
- Glycogen + phosphate → D-Glucose 1-phosphate in the cytosol. glycogen phosphorylase, encoded by (D816_RS02820 or WP_002262973.1) or (WP_002262947.1 or D816_RS02945). MetaNetX MNXR93939.
- H2O + Maltose → 2 D-glucose in the cytosol. Alpha-Glucosidase (EC 3.2.1.20), encoded by WP_002263582.1 or D816_RS09145. KEGG R00028; MetaNetX MNXR101350.
- H2O + Maltose 6-phosphate → D-Glucose 6-phosphate + D-glucose in the cytosol. maltose-6-phosphate hydrolase (EC 3.2.1.122), no gene assigned. MetaNetX MNXR93691.
- H2O + alpha,alpha-Trehalose 6-phosphate → D-Glucose 6-phosphate + D-glucose in the cytosol. trehalose-6-phosphate hydrolase (EC 3.2.1.93), encoded by D816_RS00650. MetaNetX MNXR93690.

Genes: D816_RS02815, D816_RS05395, D816_RS09255, D816_RS04450, D816_RS02820, WP_002262973.1, WP_002262947.1, D816_RS02945, D816_RS02940, WP_002263582.1, D816_RS09145, D816_RS07650, WP_002262097.1, D816_RS00650

Subsystem: Starch and sucrose metabolism